Lactobacillus rhamnosus strain 979_LRHA (Tjmoutinho/Lactobacillus): Ubiquinone and other terpenoid-quinone biosynthesis
Organism: Lacticaseibacillus rhamnosus
7 reactions and 6 genes.
The model file names no subsystems; reactions are grouped by the subsystem or pathway that their identifiers have in BiGG, VMH, KEGG or MetaCyc, so a group may be only a fragment of its pathway.

1. L-Tyrosine:2-oxoglutarate aminotransferase (rxn00527_c), EC 2.6.1.1, 2.6.1.5, 2.6.1.57
   2-Oxoglutarate + L-Tyrosine ⇌ L-Glutamate + p-hydroxyphenylpyruvate  (cytosol)
   Genes: (47715__SBML_DOTsSBML_DOT__peg_._1816 or 47715__SBML_DOTsSBML_DOT__peg_._2004) or (47715__SBML_DOTsSBML_DOT__peg_._1689 or 47715__SBML_DOTsSBML_DOT__peg_._2775) or (47715__SBML_DOTsSBML_DOT__peg_._2956 or 47715__SBML_DOTsSBML_DOT__peg_._706)

2. all-trans-octaprenyl-diphosphate:4-hydroxybenzoate 3-octaprenyltransferase (rxn03893_c), EC 2.5.1.-, 2.5.1.39
   4-Hydroxybenzoate + Farnesylfarnesylgeraniol → PPi + H+ + 3-Octaprenyl-4-hydroxybenzoate  (cytosol)

3. 3-octaprenyl-4-hydroxybenzoate carboxy-lyase (rxn03393_c), EC 4.1.1.-
   H+ + 3-Octaprenyl-4-hydroxybenzoate → CO2 + 2-Octaprenylphenol  (cytosol)

4. S-adenosyl-L-methionine:3-(all-trans-octaprenyl)benzene-1,2-diol 2-O-methyltransferase (rxn03395_c), EC 2.1.1.222
   S-Adenosyl-L-methionine + 2-Octaprenyl-6-hydroxyphenol → S-Adenosyl-homocysteine + H+ + 2-Octaprenyl-6-methoxyphenol  (cytosol)

5. rxn03397_c, EC 2.1.1.201
   S-Adenosyl-L-methionine + 2-Octaprenyl-6-methoxy-1,4-benzoquinone → S-Adenosyl-homocysteine + H+ + 2-Octaprenyl-3-methyl-6-methoxy-1,4-benzoquinone  (cytosol)

6. 2-Octaprenyl-3-methyl-6-methoxy-1,4-benzoquinone ,NADPH2:oxygen oxidoreductase (rxn04139_c), EC 1.14.13.-
   NADPH + O2 + H+ + 2-Octaprenyl-3-methyl-6-methoxy-1,4-benzoquinone → H2O + NADP + 2-Octaprenyl-3-methyl-5-hydroxy-6-methoxy-1,4-benzoquinone  (cytosol)

7. 3-demethylubiquinone-9 3-o-methyltransferase (rxn11946_c), EC 2.1.1.64
   S-Adenosyl-L-methionine + 2-Octaprenyl-3-methyl-5-hydroxy-6-methoxy-1,4-benzoquinone → S-Adenosyl-homocysteine + H+ + Ubiquinone-8  (cytosol)

Genes: 47715__SBML_DOTsSBML_DOT__peg_._1816, 47715__SBML_DOTsSBML_DOT__peg_._2004, 47715__SBML_DOTsSBML_DOT__peg_._1689, 47715__SBML_DOTsSBML_DOT__peg_._2775, 47715__SBML_DOTsSBML_DOT__peg_._2956, 47715__SBML_DOTsSBML_DOT__peg_._706